Sulfur relay system - Novosphingobium sp. BL-52-GroH
KEGG pathway novb04122
Organism: Novosphingobium sp. BL-52-GroH (Prokaryotes > Bacteria > Alphaproteobacteria > Novosphingobium)
Genes are placed on KEGG's reference pathway by orthology. The organism may not use every step.
Only part of this genome's gene assignments is listed here.
Class: Genetic Information Processing > Folding, sorting and degradation

Genes
  mnmA (ACFFDA_22115): tRNA-uridine 2-sulfurtransferase [K00566; EC 2.8.1.13]
  thiS (ACFFDA_22020): sulfur carrier protein [K03154]
  ACFFDA_24365: MoaD/ThiS family protein [K03636]
  moaC (ACFFDA_14330): cyclic pyranopterin monophosphate synthase [K03637; EC 4.6.1.17]
  moaB (ACFFDA_29450): molybdopterin adenylyltransferase [K03638; EC 2.7.7.75]
  moaA (ACFFDA_24360): GTP 3',8-cyclase [K03639; EC 4.1.99.22]
  ACFFDA_10320: cysteine desulfurase family protein [K04487; EC 2.8.1.7]
